A KEGG organism pathway
Organism: Escherichia coli JJ1886 (Prokaryotes > Bacteria > Enterobacteria > Escherichia)
Derived from the reference map by orthology, which does not show that the pathway is active here.

Reaction sequence 1:
1. D-Glucose 1-phosphate => dTDP-glucose. dTTP + D-Glucose 1-phosphate <=> Diphosphate + dTDP-glucose (R02328, EC 2.7.7.24). Catalysed by glucose-1-phosphate thymidylyltransferase: P423_20970, P423_11570.
2. dTDP-glucose => dTDP-4-oxo-6-deoxy-D-glucose. dTDP-glucose <=> dTDP-4-oxo-6-deoxy-D-glucose + H2O (R06513, EC 4.2.1.46). Catalysed by dTDP-glucose 4,6-dehydratase: P423_20965, P423_11580.
3. dTDP-4-oxo-6-deoxy-D-glucose <=> dTDP-4-dehydro-beta-L-rhamnose (R06514, EC 5.1.3.13). Catalysed by dTDP-4-dehydrorhamnose 3,5-epimerase: P423_11565.
4. dTDP-4-dehydro-beta-L-rhamnose => dTDP-L-rhamnose. dTDP-L-rhamnose + NADP+ <=> dTDP-4-dehydro-beta-L-rhamnose + NADPH + H+ (R02777, EC 1.1.1.133). Catalysed by dTDP-4-dehydrorhamnose reductase: P423_11575.

This pathway is Polyketide sugar unit biosynthesis - Escherichia coli JJ1886.
KEGG pathway ecoj00523
Class: Metabolism > Metabolism of terpenoids and polyketides

Modules complete in this genome:
* dTDP-L-Rha biosynthesis, Glc-1P => dTDP-L-Rha (M00793)
